Model Exported from COBRA Toolbox (rangel10/tesis-repo): Transport, Vacuolar
Organism: Saccharomyces cerevisiae S288C
26 reactions and 10 genes.

- L-Arginine [cytoplasm] + H+ [vacuole] → L-Arginine [vacuole] + H+ [cytoplasm]. L arginine transport in via proton antiport  vacuolar, encoded by VBA2 [YBR293W].
- L-Aspartate [vacuole] + H+ [vacuole] → L-Aspartate [cytoplasm] + H+ [cytoplasm]. L aspartate transport out via proton symport  vacuolar, encoded by AVT6 [YER119C].
- CO2 [cytoplasm] ⇌ CO2 [vacuole]. CO2 vacuolar transport, no gene assigned.
- L-Glutamate [vacuole] + H+ [vacuole] → L-Glutamate [cytoplasm] + H+ [cytoplasm]. L glutamate transport out via proton symport  vacuolar, encoded by AVT6 [YER119C].
- Glycogen [cytoplasm] → Glycogen [vacuole]. Glycogen vacuolar  transport  via autophagy, no gene assigned.
- ATP [vacuole] + Reduced glutathione [cytoplasm] + H2O [vacuole] → ADP [vacuole] + Reduced glutathione [vacuole] + H+ [vacuole] + Phosphate [vacuole]. Reduced glutathione via ABC system  vacuolar, encoded by YCF1 [YDR135C].
- D-Glucose [cytoplasm] ⇌ D-Glucose [vacuole]. Glucose transport  vacuolar, no gene assigned.
- H2O [cytoplasm] ⇌ H2O [vacuole]. H2O transport  vacuolar, no gene assigned.
- H+ [vacuole] + L-Histidine [cytoplasm] → H+ [cytoplasm] + L-Histidine [vacuole]. L histidine transport in via proton antiport  vacuolar, encoded by VBA2 [YBR293W] or VBA1 [YMR088C] or VBA3 [YCL069W].
- L Cystine [vacuole] + H+ [vacuole] → L Cystine [cytoplasm] + H+ [cytoplasm]. L cystine transport via proton symport  vacuolar, encoded by ERS1 [YCR075C].
- H+ [vacuole] + L-Lysine [cytoplasm] → H+ [cytoplasm] + L-Lysine [vacuole]. L lysine transport in via proton antiport  vacuolar, encoded by VBA2 [YBR293W] or VBA3 [YCL069W] or VBA1 [YMR088C].
- Phosphatidylethanolamine yeast specific [cytoplasm] ⇌ Phosphatidylethanolamine yeast specific [vacuole]. Phosphatidylethanolamine vacuolar transport  yeast specific, no gene assigned.
- H+ [cytoplasm] + Phosphate [cytoplasm] ⇌ H+ [vacuole] + Phosphate [vacuole]. Phosphate vacuolar transport via proton symport, no gene assigned.
- ATP [vacuole] + H2O [vacuole] + Taurocholic acid [cytoplasm] → ADP [vacuole] + H+ [vacuole] + Phosphate [vacuole] + Taurocholic acid [vacuole]. Taurcholate via ABC system  vacuolar, encoded by YBT1 [YLL048C].
- H+ [cytoplasm] + Trehalose [cytoplasm] ⇌ H+ [vacuole] + Trehalose [vacuole]. Trehalose vacuolar transport via proton symport, no gene assigned.
- Phosphatidylserine yeast specific [cytoplasm] ⇌ Phosphatidylserine yeast specific [vacuole]. Phosphatidylserine vacuolar transport  yeast specific, no gene assigned.
- L-Asparagine [cytoplasm] + H+ [vacuole] → L-Asparagine [vacuole] + H+ [cytoplasm]. L asparagine transport in via proton antiport  vacuolar, encoded by AVT1 [YJR001W].
- L-Asparagine [vacuole] + H+ [vacuole] → L-Asparagine [cytoplasm] + H+ [cytoplasm]. L asparagine transport out via proton symport  vacuolar, encoded by AVT3 [YKL146W] or AVT4 [YNL101W].
- L-Glutamine [cytoplasm] + H+ [vacuole] → L-Glutamine [vacuole] + H+ [cytoplasm]. L glutamine transport in via proton antiport  vacuolar, encoded by AVT1 [YJR001W].
- L-Glutamine [vacuole] + H+ [vacuole] → L-Glutamine [cytoplasm] + H+ [cytoplasm]. L glutamine transport out via proton symport  vacuolar, encoded by AVT3 [YKL146W] or AVT4 [YNL101W].
- L-Isoleucine [cytoplasm] + H+ [vacuole] → L-Isoleucine [vacuole] + H+ [cytoplasm]. L isoleucine transport in via proton antiport  vacuolar, encoded by AVT1 [YJR001W].
- L-Isoleucine [vacuole] + H+ [vacuole] → L-Isoleucine [cytoplasm] + H+ [cytoplasm]. L isoleucine transport out via proton symport  vacuolar, encoded by AVT3 [YKL146W] or AVT4 [YNL101W].
- H+ [vacuole] + L-Leucine [cytoplasm] → H+ [cytoplasm] + L-Leucine [vacuole]. L leucine transport in via proton antiport  vacuolar, encoded by AVT1 [YJR001W].
- H+ [vacuole] + L-Leucine [vacuole] → H+ [cytoplasm] + L-Leucine [cytoplasm]. L leucine transport out via proton symport  vacuolar, encoded by AVT4 [YNL101W] or AVT3 [YKL146W].
- H+ [vacuole] + L-Tyrosine [cytoplasm] → H+ [cytoplasm] + L-Tyrosine [vacuole]. L tyrosine transport in via proton antiport  vacuolar, encoded by VBA2 [YBR293W] or AVT1 [YJR001W].
- H+ [vacuole] + L-Tyrosine [vacuole] → H+ [cytoplasm] + L-Tyrosine [cytoplasm]. L tyrosine transport out via proton symport  vacuolar, encoded by AVT3 [YKL146W] or AVT4 [YNL101W].